One subsystem of universal_model_io (krotlkpt/D_glgC_FBA), a genome-scale metabolic model of an organism or community that the file does not name: 80 reactions.
The model file names no subsystems; reactions are grouped by the subsystem or pathway that their identifiers have in BiGG, VMH, KEGG or MetaCyc, so a group may be only a fragment of its pathway.

1. CEPTE 18 1 20 4
   CDPethanolamine C11H19N4O11P2 + Dag hs 18 1 20 4 => CMP C9H12N3O8P + H+ + Pe hs 18 1 20 4  (cytosol)

2. PSSA2 hs 18 1 20 4
   Pe hs 18 1 20 4 + L-Serine => Ethanolamine + Ps hs 18 1 20 4  (cytosol)

3. PSSA1 hs 18 1 20 4
   Choline C5H14NO + Ps hs 18 1 20 4 => Pchol hs 18 1 20 4 + L-Serine  (cytosol)

4. PLA2 2 18 1 20 4
   H2O + Pchol hs 18 1 20 4 => Arachidonic acid + H+ + Lysophosphatidylcholine (homo sapiens, C18:1)  (cytosol)

5. Lysophospholipase (C18:1)
   H2O + Lysophosphatidylcholine (homo sapiens, C18:1) => Sn-Glycero-3-phosphocholine + H+ + Octadecenoate (n-C18:1)  (cytosol)

6. PSSA2 hs 18 2 18 2
   Pe hs 18 2 18 2 + L-Serine => Ethanolamine + Ps hs 18 2 18 2  (cytosol)

7. PSSA1 hs 18 2 18 2
   Choline C5H14NO + Ps hs 18 2 18 2 => Pchol hs 18 2 18 2 + L-Serine  (cytosol)

8. PLA2 2 18 2 18 2
   H2O + Pchol hs 18 2 18 2 => H+ + Linoleic acid (all cis C18:2) n-6 + Lysophosphatidylcholine (homo sapiens, C18:2)  (cytosol)

9. Lysophospholipase (C18:w)
   H2O + Lysophosphatidylcholine (homo sapiens, C18:2) => Sn-Glycero-3-phosphocholine + H+ + Linoleic acid (all cis C18:2) n-6  (cytosol)

10. PSSA2 hs 18 1 18 2
   Phosphatidylethanolamine (homo sapiens, C18:1, C18:2) + L-Serine => Ethanolamine + Ps hs 18 1 18 2  (cytosol)

11. PSSA1 hs 18 1 18 2
   Choline C5H14NO + Ps hs 18 1 18 2 => Phosphatidylcholine (homo sapiens, C18:1, C18:2) + L-Serine  (cytosol)

12. Phospholipase A2 (C18:1,C18:2)
   H2O + Phosphatidylcholine (homo sapiens, C18:1, C18:2) => H+ + Linoleic acid (all cis C18:2) n-6 + Lysophosphatidylcholine (homo sapiens, C18:1)  (cytosol)

13. PSSA2 hs 18 0 18 2
   Pe hs 18 0 18 2 + L-Serine => Ethanolamine + Ps hs 18 0 18 2  (cytosol)

14. PSSA1 hs 18 0 18 2
   Choline C5H14NO + Ps hs 18 0 18 2 => Pchol hs 18 0 18 2 + L-Serine  (cytosol)

15. PLA2 2 18 0 18 2
   H2O + Pchol hs 18 0 18 2 => H+ + Linoleic acid (all cis C18:2) n-6 + Lysophosphatidylcholine (homo sapiens, C18:0) cytosol  (cytosol)

16. LPASE 18 0
   H2O + Lysophosphatidylcholine (homo sapiens, C18:0) cytosol => Sn-Glycero-3-phosphocholine + H+ + Octadecanoate (n-C18:0)  (cytosol)

17. PSSA2 hs 18 0 18 1
   Pe hs 18 0 18 1 + L-Serine => Ethanolamine + Ps hs 18 0 18 1  (cytosol)

18. PSSA1 hs 18 0 18 1
   Choline C5H14NO + Ps hs 18 0 18 1 => Pchol hs 18 0 18 1 + L-Serine  (cytosol)

19. PLA2 2 18 0 18 1
   H2O + Pchol hs 18 0 18 1 => H+ + Lysophosphatidylcholine (homo sapiens, C18:0) cytosol + Octadecenoate (n-C18:1)  (cytosol)

20. PSSA2 hs 18 0 18 0
   Pe hs 18 0 18 0 + L-Serine => Ethanolamine + Ps hs 18 0 18 0  (cytosol)

21. PSSA1 hs 18 0 18 0
   Choline C5H14NO + Ps hs 18 0 18 0 => Pchol hs 18 0 18 0 + L-Serine  (cytosol)

22. PLA2 2 18 0 18 0
   H2O + Pchol hs 18 0 18 0 => H+ + Lysophosphatidylcholine (homo sapiens, C18:0) cytosol + Octadecanoate (n-C18:0)  (cytosol)

23. PSSA2 hs 16 0 20 4
   Pe hs 16 0 20 4 + L-Serine => Ethanolamine + Ps hs 16 0 20 4  (cytosol)

24. PSSA1 hs 16 0 20 4
   Choline C5H14NO + Ps hs 16 0 20 4 => Pchol hs 16 0 20 4 + L-Serine  (cytosol)

25. PLA2 2 16 0 20 4
   H2O + Pchol hs 16 0 20 4 => Arachidonic acid + H+ + Lysophosphatidylcholine (homo sapiens, C16:0) cytosol  (cytosol)

26. Lysophospholipase (C16:0)
   H2O + Lysophosphatidylcholine (homo sapiens, C16:0) cytosol => Sn-Glycero-3-phosphocholine + H+ + Hexadecanoate (n-C16:0)  (cytosol)

27. PSSA2 hs 20 4 20 4
   Pe hs 20 4 20 4 + L-Serine => Ethanolamine + Ps hs 20 4 20 4  (cytosol)

28. PSSA1 hs 20 4 20 4
   Choline C5H14NO + Ps hs 20 4 20 4 => Pchol hs 20 4 20 4 + L-Serine  (cytosol)

29. PLA2 2 20 4 20 4
   H2O + Pchol hs 20 4 20 4 => Arachidonic acid + H+ + Lpchol hs 20 4  (cytosol)

30. LPASE 20 4
   H2O + Lpchol hs 20 4 => Arachidonic acid + Sn-Glycero-3-phosphocholine + H+  (cytosol)

31. PSSA2 hs 18 2 20 4
   Pe hs 18 2 20 4 + L-Serine => Ethanolamine + Ps hs 18 2 20 4  (cytosol)

32. PSSA1 hs 18 2 20 4
   Choline C5H14NO + Ps hs 18 2 20 4 => Pchol hs 18 2 20 4 + L-Serine  (cytosol)

33. PLA2 2 18 2 20 4
   H2O + Pchol hs 18 2 20 4 => Arachidonic acid + H+ + Lysophosphatidylcholine (homo sapiens, C18:2)  (cytosol)

34. PSSA2 hs 16 0 18 0
   Pe hs 16 0 18 0 + L-Serine => Ethanolamine + Ps hs 16 0 18 0  (cytosol)

35. PSSA1 hs 16 0 18 0
   Choline C5H14NO + Ps hs 16 0 18 0 => Phosphatidylcholine (homo sapiens, C16:0, C18:0) cytosol + L-Serine  (cytosol)

36. PLA2 2 16 0 18 0
   H2O + Phosphatidylcholine (homo sapiens, C16:0, C18:0) cytosol => H+ + Lysophosphatidylcholine (homo sapiens, C16:0) cytosol + Octadecanoate (n-C18:0)  (cytosol)

37. PSSA2 hs 16 0 16 0
   Phosphatidylethanolamine (homo sapiens, C16:0, C16:0) + L-Serine => Ethanolamine + Ps hs 16 0 16 0  (cytosol)

38. PSSA1 hs 16 0 16 0
   Choline C5H14NO + Ps hs 16 0 16 0 => Phosphatidylcholine (homo sapiens, C16:0, C16:0) + L-Serine  (cytosol)

39. Phospholipase A2 (C16:0,C16:0)
   H2O + Phosphatidylcholine (homo sapiens, C16:0, C16:0) => H+ + Hexadecanoate (n-C16:0) + Lysophosphatidylcholine (homo sapiens, C16:0) cytosol  (cytosol)

40. PSSA2 hs 18 1 18 1
   Phosphatidylethanolamine (homo sapiens, C18:1, C18:1) + L-Serine => Ethanolamine + Ps hs 18 1 18 1  (cytosol)

41. PSSA1 hs 18 1 18 1
   Choline C5H14NO + Ps hs 18 1 18 1 => Phosphatidylcholine (homo sapiens, C18:1, C18:1) + L-Serine  (cytosol)

42. Phospholipase A2 (C18:1,C18:1)
   H2O + Phosphatidylcholine (homo sapiens, C18:1, C18:1) => H+ + Lysophosphatidylcholine (homo sapiens, C18:1) + Octadecenoate (n-C18:1)  (cytosol)

43. PSSA2 hs 18 0 20 4
   Phosphatidylethanolamine (homo sapiens, C18:0, C20:4) cytosol + L-Serine => Ethanolamine + Phosphatidylserine (homo sapiens, C18:0, C20:4) cytosol  (cytosol)

44. PSSA1 hs 18 0 20 4
   Choline C5H14NO + Phosphatidylserine (homo sapiens, C18:0, C20:4) cytosol => Phosphatidylcholine (homo sapiens, C18:0, C20:4) cytosol + L-Serine  (cytosol)

45. PLA2 2 18 0 20 4
   H2O + Phosphatidylcholine (homo sapiens, C18:0, C20:4) cytosol => Arachidonic acid + H+ + Lysophosphatidylcholine (homo sapiens, C18:0) cytosol  (cytosol)

46. PSSA2 hs 16 0 18 2
   Phosphatidylethanolamine (homo sapiens, C16:0, C18:2) + L-Serine => Ethanolamine + Ps hs 16 0 18 2  (cytosol)

47. PSSA1 hs 16 0 18 2
   Choline C5H14NO + Ps hs 16 0 18 2 => Phosphatidylcholine (homo sapiens, C16:0, C18:2) + L-Serine  (cytosol)

48. Phospholipase A2 (C16:0,C18:2)
   H2O + Phosphatidylcholine (homo sapiens, C16:0, C18:2) => H+ + Linoleic acid (all cis C18:2) n-6 + Lysophosphatidylcholine (homo sapiens, C16:0) cytosol  (cytosol)

49. PSSA2 hs 16 0 18 1
   Phosphatidylethanolamine (homo sapiens, C16:0, C18:1) + L-Serine => Ethanolamine + Ps hs 16 0 18 1  (cytosol)

50. PSSA1 hs 16 0 18 1
   Choline C5H14NO + Ps hs 16 0 18 1 => Phosphatidylcholine (homo sapiens, C16:0, C18:1) cytosol + L-Serine  (cytosol)

51. Phospholipase A2 (C16:0,C18:1)
   H2O + Phosphatidylcholine (homo sapiens, C16:0, C18:1) cytosol => H+ + Lysophosphatidylcholine (homo sapiens, C16:0) cytosol + Octadecenoate (n-C18:1)  (cytosol)

52. Choline phosphotransferase (C18:1, C18:2)
   CDPcholine C14H25N4O11P2 + Diacylglycerol (homo sapiens, C18:1, C18:2) => CMP C9H12N3O8P + H+ + Phosphatidylcholine (homo sapiens, C18:1, C18:2)  (cytosol)

53. Ethanolamine phosphotransferase (C18:1,C18:2)
   CDPethanolamine C11H19N4O11P2 + Diacylglycerol (homo sapiens, C18:1, C18:2) => CMP C9H12N3O8P + H+ + Phosphatidylethanolamine (homo sapiens, C18:1, C18:2)  (cytosol)

54. Choline phosphotransferase (C18:1, C18:1)
   CDPcholine C14H25N4O11P2 + Diacylglycerol (homo sapiens, C18:1, C18:1) => CMP C9H12N3O8P + H+ + Phosphatidylcholine (homo sapiens, C18:1, C18:1)  (cytosol)

55. Ethanolamine phosphotransferase (C18:1,C18:1)
   CDPethanolamine C11H19N4O11P2 + Diacylglycerol (homo sapiens, C18:1, C18:1) => CMP C9H12N3O8P + H+ + Phosphatidylethanolamine (homo sapiens, C18:1, C18:1)  (cytosol)

56. CEPTC 18 0 18 2
   CDPcholine C14H25N4O11P2 + Dag hs 18 0 18 2 => CMP C9H12N3O8P + H+ + Pchol hs 18 0 18 2  (cytosol)

57. CEPTE 18 0 18 2
   CDPethanolamine C11H19N4O11P2 + Dag hs 18 0 18 2 => CMP C9H12N3O8P + H+ + Pe hs 18 0 18 2  (cytosol)

58. CEPTC 18 0 18 1
   CDPcholine C14H25N4O11P2 + Dag hs 18 0 18 1 => CMP C9H12N3O8P + H+ + Pchol hs 18 0 18 1  (cytosol)

59. CEPTE 18 0 18 1
   CDPethanolamine C11H19N4O11P2 + Dag hs 18 0 18 1 => CMP C9H12N3O8P + H+ + Pe hs 18 0 18 1  (cytosol)

60. CEPTC 16 0 20 4
   CDPcholine C14H25N4O11P2 + Dag hs 16 0 20 4 => CMP C9H12N3O8P + H+ + Pchol hs 16 0 20 4  (cytosol)

61. CEPTE 16 0 20 4
   CDPethanolamine C11H19N4O11P2 + Dag hs 16 0 20 4 => CMP C9H12N3O8P + H+ + Pe hs 16 0 20 4  (cytosol)

62. Choline phosphotransferase (C16:0, C18:2)
   CDPcholine C14H25N4O11P2 + Diacylglycerol (homo sapiens, C16:0, C18:2) => CMP C9H12N3O8P + H+ + Phosphatidylcholine (homo sapiens, C16:0, C18:2)  (cytosol)

63. CEPTE 20 4 20 4
   CDPethanolamine C11H19N4O11P2 + Dag hs 20 4 20 4 => CMP C9H12N3O8P + H+ + Pe hs 20 4 20 4  (cytosol)

64. CEPTC 16 0 18 0
   CDPcholine C14H25N4O11P2 + Diacylglycerol (homo sapiens, C16:0, C18:0) cytosol => CMP C9H12N3O8P + H+ + Phosphatidylcholine (homo sapiens, C16:0, C18:0) cytosol  (cytosol)

65. CEPTE 16 0 18 0
   CDPethanolamine C11H19N4O11P2 + Diacylglycerol (homo sapiens, C16:0, C18:0) cytosol => CMP C9H12N3O8P + H+ + Pe hs 16 0 18 0  (cytosol)

66. CEPTC 18 2 18 2
   CDPcholine C14H25N4O11P2 + Dag hs 18 2 18 2 => CMP C9H12N3O8P + H+ + Pchol hs 18 2 18 2  (cytosol)

67. CEPTE 18 2 18 2
   CDPethanolamine C11H19N4O11P2 + Dag hs 18 2 18 2 => CMP C9H12N3O8P + H+ + Pe hs 18 2 18 2  (cytosol)

68. CEPTC 18 1 20 4
   CDPcholine C14H25N4O11P2 + Dag hs 18 1 20 4 => CMP C9H12N3O8P + H+ + Pchol hs 18 1 20 4  (cytosol)

69. CEPTC 18 0 20 4
   CDPcholine C14H25N4O11P2 + Diacylglycerol (homo sapiens, C18:0, C20:4) cytosol => CMP C9H12N3O8P + H+ + Phosphatidylcholine (homo sapiens, C18:0, C20:4) cytosol  (cytosol)

70. CEPTE 18 0 20 4
   CDPethanolamine C11H19N4O11P2 + Diacylglycerol (homo sapiens, C18:0, C20:4) cytosol => CMP C9H12N3O8P + H+ + Phosphatidylethanolamine (homo sapiens, C18:0, C20:4) cytosol  (cytosol)

71. CEPTC 18 0 18 0
   CDPcholine C14H25N4O11P2 + Dag hs 18 0 18 0 => CMP C9H12N3O8P + H+ + Pchol hs 18 0 18 0  (cytosol)

72. CEPTE 18 0 18 0
   CDPethanolamine C11H19N4O11P2 + Dag hs 18 0 18 0 => CMP C9H12N3O8P + H+ + Pe hs 18 0 18 0  (cytosol)

73. Ethanolamine phosphotransferase (C16:0,C18:2)
   CDPethanolamine C11H19N4O11P2 + Diacylglycerol (homo sapiens, C16:0, C18:2) => CMP C9H12N3O8P + H+ + Phosphatidylethanolamine (homo sapiens, C16:0, C18:2)  (cytosol)

74. Choline phosphotransferase (C16:0, C18:1)
   CDPcholine C14H25N4O11P2 + Diacylglycerol (homo sapiens, C16:0, C18:1) cytosol => CMP C9H12N3O8P + H+ + Phosphatidylcholine (homo sapiens, C16:0, C18:1) cytosol  (cytosol)

75. Ethanolamine phosphotransferase (C16:0,C18:1)
   CDPethanolamine C11H19N4O11P2 + Diacylglycerol (homo sapiens, C16:0, C18:1) cytosol => CMP C9H12N3O8P + H+ + Phosphatidylethanolamine (homo sapiens, C16:0, C18:1)  (cytosol)

76. CEPTC 20 4 20 4
   CDPcholine C14H25N4O11P2 + Dag hs 20 4 20 4 => CMP C9H12N3O8P + H+ + Pchol hs 20 4 20 4  (cytosol)

77. CEPTC 18 2 20 4
   CDPcholine C14H25N4O11P2 + Dag hs 18 2 20 4 => CMP C9H12N3O8P + H+ + Pchol hs 18 2 20 4  (cytosol)

78. CEPTE 18 2 20 4
   CDPethanolamine C11H19N4O11P2 + Dag hs 18 2 20 4 => CMP C9H12N3O8P + H+ + Pe hs 18 2 20 4  (cytosol)

79. Choline phosphotransferase (C16:0, C16:0)
   CDPcholine C14H25N4O11P2 + Diacylglycerol (homo sapiens, C16:0, C16:0) => CMP C9H12N3O8P + H+ + Phosphatidylcholine (homo sapiens, C16:0, C16:0)  (cytosol)

80. Ethanolamine phosphotransferase (C16:0,C16:0)
   CDPethanolamine C11H19N4O11P2 + Diacylglycerol (homo sapiens, C16:0, C16:0) => CMP C9H12N3O8P + H+ + Phosphatidylethanolamine (homo sapiens, C16:0, C16:0)  (cytosol)

Subsystem: Expanded Phospholipid metabolism